One subsystem of model_modified (SysBioChalmers/EnzymeConstrained_humanModels), a genome-scale metabolic model of Homo sapiens: 30 reactions and 28 genes.

1. HMR_6426, EC 1.14.13.30
   alpha-tocotrienol + H+ + NADPH + O2 => 13-hydroxy-alpha-tocotrienol + H2O + NADP+  (cytosol)
   Genes: CYP4F11
   Evidence: PMID 11997390, 10191290, 12368403

2. HMR_6428, EC 1.14.13.30
   13-hydroxy-alpha-tocotrienol + NADPH + O2 => 13-carboxy-alpha-tocotrienol + H+ + H2O + NADP+  (cytosol)
   Genes: CYP4F11
   Evidence: PMID 10191290, 11997390, 12368403

3. HMR_6432, EC 1.1.1.35, 1.3.3.6, 2.3.1.154, 2.3.1.16, 3.1.2.2, 4.2.1.17, 5.1.99.4, 6.2.1.-
   13-carboxy-alpha-tocotrienol + ATP + CoA + 3 H+ + H2O + NAD+ + O2 => 11-carboxy-alpha-tocotrienol + AMP + H2O2 + NADH + PPi + propanoyl-CoA  (mitochondria)
   Genes: ACAA1 or HSD17B10 or HADHA or ACOX3 or ACOT7 or ACOT8 or ACOT2 or ECHS1 or SLC27A1 or HSD17B4 or HADHB or HADH or SLC27A3 or AASDH or ACOX1 or ACSF2 or SLC27A4 or ACAA2 or ACSF3 or ACOT1 or AMACR

4. HMR_6433, EC 1.1.1.35, 1.3.1.34, 1.3.3.6, 2.3.1.16, 3.1.2.2, 3.1.2.27, 4.2.1.17, 5.1.99.4, 5.3.3.8, 6.2.1.-
   11-carboxy-alpha-tocotrienol + ATP + CoA + H+ + H2O + NAD+ + O2 => 9-carboxy-alpha-tocotrienol + acetyl-CoA + AMP + H2O2 + NADH + PPi  (mitochondria)
   Genes: ACAA1 or HSD17B10 or HADHA or ACOX3 or ACOT7 or ACOT8 or DECR1 or ACOT2 or ECHS1 or SLC27A1 or HSD17B4 or HADHB or HADH or SLC27A3 or AASDH or ACOX1 or ACSF2 or SLC27A4 or ACAA2 or ECI1 or ACSF3 or ACOT1 or ECI2 or AMACR or DECR2

5. HMR_6434
   9-carboxy-alpha-tocotrienol + ATP + CoA + 3 H+ + H2O + NAD+ + O2 => 7-carboxy-alpha-tocotrienol + AMP + H2O2 + NADH + PPi + propanoyl-CoA  (mitochondria)

6. HMR_6435, EC 1.1.1.35, 1.3.1.34, 1.3.3.6, 2.3.1.16, 3.1.2.2, 3.1.2.27, 4.2.1.17, 5.1.99.4, 5.3.3.8, 6.2.1.-
   7-carboxy-alpha-tocotrienol + ATP + CoA + 3 H+ + H2O + NAD+ + O2 => 5-carboxy-alpha-chromanol + acetyl-CoA + AMP + H2O2 + NADH + PPi  (mitochondria)
   Genes: ACAA1 or HSD17B10 or HADHA or ACOX3 or ACOT7 or ACOT8 or DECR1 or ACOT2 or ECHS1 or SLC27A1 or HSD17B4 or HADHB or HADH or SLC27A3 or AASDH or ACOX1 or ACSF2 or SLC27A4 or ACAA2 or ECI1 or ACSF3 or ACOT1 or ECI2 or AMACR or DECR2

7. HMR_6436, EC 1.1.1.35, 1.3.3.6, 2.3.1.154, 2.3.1.16, 3.1.2.2, 4.2.1.17, 5.1.99.4, 6.2.1.-
   5-carboxy-alpha-chromanol + ATP + CoA + H+ + H2O + NAD+ + O2 => 3-carboxy-alpha-chromanol + AMP + H2O2 + NADH + PPi + propanoyl-CoA  (mitochondria)
   Genes: ACAA1 or HSD17B10 or HADHA or ACOX3 or ACOT7 or ACOT8 or ACOT2 or ECHS1 or SLC27A1 or HSD17B4 or HADHB or HADH or SLC27A3 or AASDH or ACOX1 or ACSF2 or SLC27A4 or ACAA2 or ACSF3 or ACOT1 or AMACR

8. HMR_6441, EC 1.14.13.30
   gamma-tocotrienol + H+ + NADPH + O2 => 13-hydroxy-gamma-tocotrienol + H2O + NADP+  (cytosol)
   Genes: CYP4F11
   Evidence: PMID 11997390, 10191290, 12368403

9. HMR_6443, EC 1.14.13.30
   13-hydroxy-gamma-tocotrienol + NADPH + O2 => 13-carboxy-gamma-tocotrienol + H+ + H2O + NADP+  (cytosol)
   Genes: CYP4F11
   Evidence: PMID 11997390, 10191290, 12368403

10. HMR_6447
   13-carboxy-gamma-tocotrienol + ATP + CoA + 3 H+ + H2O + NAD+ + O2 => 11-carboxy-gamma-tocotrienol + AMP + H2O2 + NADH + PPi + propanoyl-CoA  (mitochondria)

11. HMR_6448, EC 1.1.1.35, 1.3.1.34, 1.3.3.6, 2.3.1.16, 3.1.2.2, 3.1.2.27, 4.2.1.17, 5.1.99.4, 5.3.3.8, 6.2.1.-
   11-carboxy-gamma-tocotrienol + ATP + CoA + H+ + H2O + NAD+ + O2 => 9-carboxy-gamma-tocotrienol + acetyl-CoA + AMP + H2O2 + NADH + PPi  (mitochondria)
   Genes: ACAA1 or HSD17B10 or HADHA or ACOX3 or ACOT7 or ACOT8 or DECR1 or ACOT2 or ECHS1 or SLC27A1 or HSD17B4 or HADHB or HADH or SLC27A3 or AASDH or ACOX1 or ACSF2 or SLC27A4 or ACAA2 or ECI1 or ACSF3 or ACOT1 or ECI2 or AMACR or DECR2

12. HMR_6450, EC 1.1.1.35, 1.3.3.6, 2.3.1.154, 2.3.1.16, 3.1.2.2, 4.2.1.17, 5.1.99.4, 6.2.1.-
   9-carboxy-gamma-tocotrienol + ATP + CoA + 3 H+ + H2O + NAD+ + O2 => 7-carboxy-gamma-tocotrienol + AMP + H2O2 + NADH + PPi + propanoyl-CoA  (mitochondria)
   Genes: ACAA1 or HSD17B10 or HADHA or ACOX3 or ACOT7 or ACOT8 or ACOT2 or ECHS1 or SLC27A1 or HSD17B4 or HADHB or HADH or SLC27A3 or AASDH or ACOX1 or ACSF2 or SLC27A4 or ACAA2 or ACSF3 or ACOT1 or AMACR

13. HMR_6451, EC 1.1.1.35, 1.3.1.34, 1.3.3.6, 2.3.1.16, 3.1.2.2, 3.1.2.27, 4.2.1.17, 5.1.99.4, 5.3.3.8, 6.2.1.-
   7-carboxy-gamma-tocotrienol + ATP + CoA + 3 H+ + H2O + NAD+ + O2 => 5-carboxy-gamma-chromanol + acetyl-CoA + AMP + H2O2 + NADH + PPi  (mitochondria)
   Genes: ACAA1 or HSD17B10 or HADHA or ACOX3 or ACOT7 or ACOT8 or DECR1 or ACOT2 or ECHS1 or SLC27A1 or HSD17B4 or HADHB or HADH or SLC27A3 or AASDH or ACOX1 or ACSF2 or SLC27A4 or ACAA2 or ECI1 or ACSF3 or ACOT1 or ECI2 or AMACR or DECR2

14. HMR_6453, EC 1.1.1.35, 1.3.3.6, 2.3.1.154, 2.3.1.16, 3.1.2.2, 4.2.1.17, 5.1.99.4, 6.2.1.-
   5-carboxy-gamma-chromanol + ATP + CoA + H+ + H2O + NAD+ + O2 => AMP + gamma-carboxyethyl-hydroxychroman + H2O2 + NADH + PPi + propanoyl-CoA  (mitochondria)
   Genes: ACAA1 or HSD17B10 or HADHA or ACOX3 or ACOT7 or ACOT8 or ACOT2 or ECHS1 or SLC27A1 or HSD17B4 or HADHB or HADH or SLC27A3 or AASDH or ACOX1 or ACSF2 or SLC27A4 or ACAA2 or ACSF3 or ACOT1 or AMACR

15. HMR_6464, EC 1.14.13.30
   gamma-tocopherol + H+ + NADPH + O2 => 13-hydroxy-gamma-tocopherol + H2O + NADP+  (cytosol)
   Genes: CYP4F11
   Evidence: PMID 11997390

16. HMR_6466, EC 1.14.13.30
   13-hydroxy-gamma-tocopherol + NADPH + O2 => 13-carboxy-gamma-tocopherol + H+ + H2O + NADP+  (cytosol)
   Genes: CYP4F11
   Evidence: PMID 11997390

17. HMR_6470
   13-carboxy-gamma-tocopherol + ATP + CoA + H+ + H2O + NAD+ + O2 => 11-carboxy-gamma-chromanol + AMP + H2O2 + NADH + PPi + propanoyl-CoA  (mitochondria)

18. HMR_6471, EC 1.1.1.35, 1.3.3.6, 2.3.1.154, 2.3.1.16, 3.1.2.2, 4.2.1.17, 5.1.99.4, 6.2.1.-
   11-carboxy-gamma-chromanol + ATP + CoA + H+ + H2O + NAD+ + O2 => 9-carboxy-gamma-chromanol + acetyl-CoA + AMP + H2O2 + NADH + PPi  (mitochondria)
   Genes: ACAA1 or HSD17B10 or HADHA or ACOX3 or ACOT7 or ACOT8 or ACOT2 or ECHS1 or SLC27A1 or HSD17B4 or HADHB or HADH or SLC27A3 or AASDH or ACOX1 or ACSF2 or SLC27A4 or ACAA2 or ACSF3 or ACOT1 or AMACR

19. HMR_6472, EC 1.1.1.35, 1.3.3.6, 2.3.1.154, 2.3.1.16, 3.1.2.2, 4.2.1.17, 5.1.99.4, 6.2.1.-
   9-carboxy-gamma-chromanol + ATP + CoA + H+ + H2O + NAD+ + O2 => 7-carboxy-gamma-chromanol + AMP + H2O2 + NADH + PPi + propanoyl-CoA  (mitochondria)
   Genes: ACAA1 or HSD17B10 or HADHA or ACOX3 or ACOT7 or ACOT8 or ACOT2 or ECHS1 or SLC27A1 or HSD17B4 or HADHB or HADH or SLC27A3 or AASDH or ACOX1 or ACSF2 or SLC27A4 or ACAA2 or ACSF3 or ACOT1 or AMACR

20. HMR_6473, EC 1.1.1.35, 1.3.3.6, 2.3.1.154, 2.3.1.16, 3.1.2.2, 4.2.1.17, 5.1.99.4, 6.2.1.-
   7-carboxy-gamma-chromanol + ATP + CoA + H+ + H2O + NAD+ + O2 => 5-carboxy-gamma-chromanol + acetyl-CoA + AMP + H2O2 + NADH + PPi  (mitochondria)
   Genes: ACAA1 or HSD17B10 or HADHA or ACOX3 or ACOT7 or ACOT8 or ACOT2 or ECHS1 or SLC27A1 or HSD17B4 or HADHB or HADH or SLC27A3 or AASDH or ACOX1 or ACSF2 or SLC27A4 or ACAA2 or ACSF3 or ACOT1 or AMACR

21. HMR_6476, EC 1.14.13.30
   alpha-tocopherol + H+ + NADPH + O2 => 13-hydroxy-alpha-tocopherol + H2O + NADP+  (cytosol)
   Genes: CYP4F11
   Evidence: PMID 11997390

22. HMR_6478, EC 1.14.13.30
   13-hydroxy-alpha-tocopherol + NADPH + O2 => 13-carboxy-alpha-tocopherol + H+ + H2O + NADP+  (cytosol)
   Genes: CYP4F11
   Evidence: PMID 11997390

23. HMR_6482
   13-carboxy-alpha-tocopherol + ATP + CoA + H+ + H2O + NAD+ + O2 => 11-carboxy-alpha-chromanol + AMP + H2O2 + NADH + PPi + propanoyl-CoA  (mitochondria)

24. HMR_6484, EC 1.1.1.35, 1.3.3.6, 2.3.1.154, 2.3.1.16, 3.1.2.2, 4.2.1.17, 5.1.99.4, 6.2.1.-
   11-carboxy-alpha-chromanol + ATP + CoA + H+ + H2O + NAD+ + O2 => 9-carboxy-alpha-chromanol + acetyl-CoA + AMP + H2O2 + NADH + PPi  (mitochondria)
   Genes: ACAA1 or HSD17B10 or HADHA or ACOX3 or ACOT7 or ACOT8 or ACOT2 or ECHS1 or SLC27A1 or HSD17B4 or HADHB or HADH or SLC27A3 or AASDH or ACOX1 or ACSF2 or SLC27A4 or ACAA2 or ACSF3 or ACOT1 or AMACR

25. HMR_6486, EC 1.1.1.35, 1.3.3.6, 2.3.1.154, 2.3.1.16, 3.1.2.2, 4.2.1.17, 5.1.99.4, 6.2.1.-
   9-carboxy-alpha-chromanol + ATP + CoA + H+ + H2O + NAD+ + O2 => 7-carboxy-alpha-chromanol + AMP + H2O2 + NADH + PPi + propanoyl-CoA  (mitochondria)
   Genes: ACAA1 or HSD17B10 or HADHA or ACOX3 or ACOT7 or ACOT8 or ACOT2 or ECHS1 or SLC27A1 or HSD17B4 or HADHB or HADH or SLC27A3 or AASDH or ACOX1 or ACSF2 or SLC27A4 or ACAA2 or ACSF3 or ACOT1 or AMACR

26. HMR_6488
   7-carboxy-alpha-chromanol + ATP + CoA + H+ + H2O + NAD+ + O2 => 5-carboxy-alpha-chromanol + acetyl-CoA + AMP + H2O2 + NADH + PPi  (mitochondria)

27. HMR_6490, EC 2.4.1.17
   gamma-carboxyethyl-hydroxychroman + UDP-glucuronate => gamma-CEHC-glucuronide + UDP  (cytosol)
   Genes: UGT2B7
   Evidence: PMID 10191290

28. HMR_6492, EC 3.2.1.31
   gamma-CEHC-glucuronide + H2O <=> gamma-carboxyethyl-hydroxychroman + glucuronate + H+  (cytosol)
   Genes: GUSB
   Evidence: PMID 10191290

29. HMR_6495, EC 2.4.1.17
   3-carboxy-alpha-chromanol + UDP-glucuronate => alpha-CEHC-glucuronide + UDP  (cytosol)
   Genes: UGT2B7
   Evidence: PMID 10191290

30. HMR_6496, EC 3.2.1.31
   alpha-CEHC-glucuronide + H2O => 3-carboxy-alpha-chromanol + glucuronate + H+  (cytosol)
   Genes: GUSB
   Evidence: PMID 10191290, 11818531, 11087858, 10690708

Genes: CYP4F11, ACAA1, HSD17B10, HADHA, ACOX3, ACOT7, ACOT8, ACOT2, ECHS1, SLC27A1, HSD17B4, HADHB, HADH, SLC27A3, AASDH, ACOX1, ACSF2, SLC27A4, ACAA2, ACSF3, ACOT1, AMACR, DECR1, ECI1, ECI2, DECR2, UGT2B7, GUSB

Subsystem: Vitamin E metabolism